AGORA2 Escherichia coli 201600 1: Lipopolysaccharide biosynthesis
Organism: Escherichia coli 201600 1
30 reactions and 29 genes.

reaction | equation | compartment | EC | gene rule | PMID
KDOPSr: 3-deoxy-D-manno-octulosonic-acid 8-phosphate synthease, reversible | D-Arabinose 5-phosphate + Water + Phosphoenolpyruvate <=> 3-Deoxy-D-manno-octulosonate 8-phosphate + hydrogenphosphate | cytosol | 2.5.1.55 | EC2016001_RS09110 | -
KDOPP: 3-deoxy-manno-octulosonate-8-phosphatase | Water + 3-Deoxy-D-manno-octulosonate 8-phosphate => 3-Deoxy-D-manno-2-octulosonate + hydrogenphosphate | cytosol | 3.1.3.45 | EC2016001_RS20360 | -
KDOCT2: 3-deoxy-manno-octulosonate cytidylyltransferase | CTP + 3-Deoxy-D-manno-2-octulosonate => CMP-3-deoxy-D-manno-octulosonate + Diphosphate | cytosol | 2.7.7.38 | (WP_000011603.1 or EC2016001_RS07670) or (EC2016001_RS02925 or WP_000922446.1) | -
CDOSKT: 3-deoxy-D-manno-octulosonic acid transferase | CMP-3-deoxy-D-manno-octulosonate + KDO-lipid IV(A) <=> CMP + proton + KDO(2)-lipid IV(A) | cytosol | 2.4.99.13 | - | -
EDTXS1: Endotoxin Synthesis (lauroyl transferase) | Dodecanoyl-ACP (n-C12:0ACP) + KDO(2)-lipid IV(A) => acyl carrier protein + KDO(2)-lipid IV(A) with laurate | cytosol | 2.3.1.- | EC2016001_RS13045 or EC2016001_RS15895 or EC2016001_RS08345 or EC2016001_RS01435 | -
EDTXS2: Endotoxin Synthesis (myristoyl transferase) | KDO(2)-lipid IV(A) with laurate + Myristoyl-ACP (n-C14:0ACP) => acyl carrier protein + KDO(2)-lipid (A) | cytosol | 2.3.1.- | - | -
HEPT1: heptosyltransferase I (LPS core synthesis) | ADP-L-glycero-D-manno-heptose + KDO(2)-lipid (A) => ADP + proton + heptosyl-kdo2-lipidA | cytosol | 2.4.1.- | EC2016001_RS22635 | -
HEPT2: heptosyltransferase II (LPS core synthesis) | ADP-L-glycero-D-manno-heptose + heptosyl-kdo2-lipidA => ADP + proton + heptosyl-heptosyl-kdo2-lipidA | cytosol | 2.4.1.- | EC2016001_RS22630 | -
HEPK1: LPS heptose kinase I (LPS core synthesis) | ATP + heptosyl-heptosyl-kdo2-lipidA => ADP + proton + phospho-heptosyl-heptosyl-kdo2-lipidA | cytosol | 2.7.1.166 | EC2016001_RS22670 | -
HEPT3: heptosyltransferase III (LPS core synthesis) | ADP-L-glycero-D-manno-heptose + phospho-heptosyl-heptosyl-kdo2-lipidA => ADP + proton + heptosyl-phospho-heptosyl-heptosyl-kdo2-lipidA | cytosol | 2.4.1.- | EC2016001_RS22680 | -
HEPK2: LPS heptose kinase II (LPS core synthesis) | ATP + heptosyl-phospho-heptosyl-heptosyl-kdo2-lipidA => ADP + proton + phospho-heptosyl-phospho-heptosyl-heptosyl-kdo2-lipidA | cytosol | 2.7.1.167 | EC2016001_RS22655 | -
MOAT3C: 3-deoxy-D-manno-octulosonic acid transferase III (LPS core biosynthesis) | CMP-3-deoxy-D-manno-octulosonate + phospho-heptosyl-phospho-heptosyl-heptosyl-kdo2-lipidA => CMP + proton + kdo-phospho-heptosyl-phospho-heptosyl-heptosyl-kdo2-lipidA | cytosol | 2.4.99.12 | - | -
RHAT1: rhamnosyltransferase I (LPS core biosynthesis) | dTDP-L-rhamnose + kdo-phospho-heptosyl-phospho-heptosyl-heptosyl-kdo2-lipidA => dTDP + proton + inner core oligosaccharide lipid A (E coli) | cytosol | 2.4.1.- | - | -
GLCTR1: glucosyltransferase I (LPS core synthesis) | inner core oligosaccharide lipid A (E coli) + UDPglucose => glucosyl-inner core oligosaccharide lipid A + proton + UDP | cytosol | 2.4.1.- | EC2016001_RS22675 | -
GALT1: galactosyltransferase I (LPS core synthesis) | glucosyl-inner core oligosaccharide lipid A + UDPglucose => galactosyl-glucosyl-inner core oligosaccharide lipid A + proton + UDP | cytosol | 2.4.1.- | - | -
GLCTR2: glucosyltransferase II (LPS core synthesis) | galactosyl-glucosyl-inner core oligosaccharide lipid A + UDPglucose => glucosyl-galactosyl-glucosyl-inner core oligosaccharide lipid A + proton + UDP | cytosol | 2.4.1.- | - | -
GLCTR3: glucosyltransferase III (LPS core synthesis) | glucosyl-galactosyl-glucosyl-inner core oligosaccharide lipid A + UDPglucose => glucosyl-glucosyl-galactosyl-glucosyl-inner core oligosaccharide lipid A + proton + UDP | cytosol | 2.4.1.- | EC2016001_RS22650 | -
HEPT4: heptosyltransferase IV (LPS core synthesis) | ADP-L-glycero-D-manno-heptose + glucosyl-glucosyl-galactosyl-glucosyl-inner core oligosaccharide lipid A => ADP + core oligosaccharide lipid A + proton | cytosol | 2.4.1.56 | - | -
MOAT: 3-deoxy-D-manno-octulosonic acid transferase | CMP-3-deoxy-D-manno-octulosonate + 2,3,23-Tetrakis(beta-hydroxymyristoyl)-D-glucosaminyl-1,6-beta-D-glucosamine 1,4-bisphosphate => CMP + proton + KDO-lipid IV(A) | cytosol | 2.4.99.12 | - | -
S7PIr: sedoheptulose 7-phosphate isomerase (reversible) | Sedoheptulose 7-phosphate <=> D-Glycero-D-manno-heptose 7-phosphate | cytosol | 5.3.1.- | - | -
GMHEPK: D-glycero-D-manno-heptose 7-phosphate kinase | ATP + D-Glycero-D-manno-heptose 7-phosphate => ADP + D-Glycero-D-manno-heptose 1,7-bisphosphate + proton | cytosol | 2.7.1.167, 2.7.7.70 | - | -
GMHEPPA: D-glycero-D-manno-heptose 1,7-bisphosphate phosphatase | D-Glycero-D-manno-heptose 1,7-bisphosphate + Water => D-Glycero-D-manno-heptose 1-phosphate + hydrogenphosphate | cytosol | 3.1.3.82, 3.1.3.83 | EC2016001_RS03055 | -
GMHEPAT: D-glycero-D-manno-hepose 1-phosphate adenyltransferase | ATP + D-Glycero-D-manno-heptose 1-phosphate + proton => ADP-D-glycero-D-manno-heptose + Diphosphate | cytosol | 2.7.1.167, 2.7.7.70 | - | -
AGMHE: ADP-D-glycero-D-manno-heptose epimerase | ADP-D-glycero-D-manno-heptose => ADP-L-glycero-D-manno-heptose | cytosol | 5.1.3.20 | EC2016001_RS22625 or WP_001300022.1 | -
TDPDRRr: dTDP-4-dehydrorhamnose reductase, reversible | dTDP-4-dehydro-6-deoxy-L-mannose(2-) + proton + Nicotinamide adenine dinucleotide phosphate - reduced <=> dTDP-L-rhamnose + Nicotinamide adenine dinucleotide phosphate | cytosol | 1.1.1.133 | EC2016001_RS14195 or EC2016001_RS14195 | -
UHGADA: UDP-3-O-acetylglucosamine deacetylase | Water + UDP-3-O-(3-hydroxytetradecanoyl)-N-acetylglucosamine => Acetate + UDP-3-O-(3-hydroxytetradecanoyl)-D-glucosamine | cytosol | 3.5.1.108 | EC2016001_RS02555 or WP_000595482.1 | -
U23GAAT: UDP-3-O-(3-hydroxymyristoyl)glucosamine acyltransferase | (R)-3-Hydroxytetradecanoyl-[acyl-carrier protein] + UDP-3-O-(3-hydroxytetradecanoyl)-D-glucosamine => acyl carrier protein + proton + UDP-2,3-bis(3-hydroxytetradecanoyl)glucosamine | cytosol | 2.3.1.191 | EC2016001_RS02945 | -
LPADSS: Lipid A disaccaride synthase | 2,3-Bis(3-hydroxytetradecanoyl)-beta-D-glucosaminyl 1-phosphate + UDP-2,3-bis(3-hydroxytetradecanoyl)glucosamine => proton + Lipid A Disaccharide + UDP | cytosol | 2.4.1.182 | EC2016001_RS02960 or WP_000139654.1 | -
TDSK: Tetraacyldisaccharide 4kinase | ATP + Lipid A Disaccharide => ADP + proton + 2,3,23-Tetrakis(beta-hydroxymyristoyl)-D-glucosaminyl-1,6-beta-D-glucosamine 1,4-bisphosphate | cytosol | 2.7.1.130 | WP_000570539.1 or EC2016001_RS07655 | -
USHD: UDP-sugar hydrolase | Water + UDP-2,3-bis(3-hydroxytetradecanoyl)glucosamine => 2 proton + 2,3-Bis(3-hydroxytetradecanoyl)-beta-D-glucosaminyl 1-phosphate + UMP | cytosol | 3.6.1.45 | EC2016001_RS04895 | -